One subsystem of EMBL GEMs Collinsella intestinalis DSM 13280, a genome-scale metabolic model of Collinsella intestinalis DSM 13280: 4 reactions and 3 genes.
The model file names no subsystems; reactions are grouped by the subsystem or pathway that their identifiers have in BiGG, VMH, KEGG or MetaCyc, so a group may be only a fragment of its pathway.

reaction | equation | compartment | EC | gene rule | PMID
L-alanyl-gamma-L-glutamate peptidase | L-alanine-L-glutamate + H2O → L-Alanine + L-Glutamate | cytosol | 3.4.13.18 | WP_006723118.1 | -
Murein lytic transglycosylase (murein4p3p) (periplasm) | Two linked disacharide tetrapeptide and tripeptide murein units (uncrosslinked, middle of chain) → N-Acetyl-D-glucosamine(anhydrous)N-Acetylmuramyl-tripeptide + N-Acetyl-D-glucosamine(anhydrous)N-Acetylmuramyl-tetrapeptide | periplasm | - | WP_039910418.1 | -
N-Acetyl-D-glucosamine(anhydrous)N-Acetylmuramyl-tripeptide amidase (periplasm) | N-Acetyl-D-glucosamine(anhydrous)N-Acetylmuramyl-tripeptide + H2O → L-alanine-D-glutamate-meso-2,6-diaminoheptanedioate + N-Acetyl-D-glucosamine(anhydrous)N-Acetylmuramic acid | periplasm | - | WP_039910764.1 | -
N-Acetyl-D-glucosamine(anhydrous)N-Acetylmuramyl-tetrapeptide amidase (periplasm) | N-Acetyl-D-glucosamine(anhydrous)N-Acetylmuramyl-tetrapeptide + H2O → L-alanine-D-glutamate-meso-2,6-diaminoheptanedioate-D-alanine + N-Acetyl-D-glucosamine(anhydrous)N-Acetylmuramic acid | periplasm | - | WP_039910764.1 | -

Genes: WP_039910764.1, WP_006723118.1, WP_039910418.1

Subsystem: Murein Recycling